17522 (SBRG/Pseudomonas_putida_GEMs): PHAs Metabolism
Organism: an organism or community that the file does not name
150 reactions and 11 genes.
The model file names no subsystems; reactions are grouped by the subsystem or pathway that their identifiers have in BiGG, VMH, KEGG or MetaCyc, so a group may be only a fragment of its pathway.

reaction | equation | compartment | EC | gene rule | PMID
3 Hydroxyacyl ACPCoA Transacylase | (R)-3-Hydroxydecanoyl-[acyl-carrier protein] + CoA <=> Acyl carrier protein + (R)-Hydroxydecanoyl-CoA | cytosol | - | PP_1408 | -
3 Hydroxyacyl ACPCoA Transacylase | (R)-3-Hydroxydodecanoyl-[acyl-carrier protein] + CoA <=> Acyl carrier protein + (R)-3-Hydroxydodecanoyl-CoA | cytosol | - | PP_1408 | -
3 Hydroxyacyl ACPCoA Transacylase | (R)-3-hydroxy-cis-dodec-5-enoyl-[acyl-carrier protein] + CoA <=> Acyl carrier protein + (R)-Hydroxydodecanoyl-5-en-CoA | cytosol | - | PP_1408 | -
3 Hydroxyacyl ACPCoA Transacylase | (R)-3-Hydroxytetradecanoyl-[acyl-carrier protein] + CoA <=> Acyl carrier protein + (R)-3-hydroxytetradecanoyl-coa | cytosol | - | PP_1408 | -
3 Hydroxyacyl ACPCoA Transacylase | (R)-3-hydroxy-cis-myristol-7-eoyl-[acyl-carrier protein] + CoA <=> Acyl carrier protein + (R)-3-hydroxy-cis-myristol-7-eoyl-CoA | cytosol | - | PP_1408 | -
3 Hydroxyacyl ACPCoA Transacylase | (R)-3-Hydroxyhexanoyl-[acyl-carrier protein] + CoA <=> Acyl carrier protein + (R)-Hydroxyhexanoyl-CoA | cytosol | - | PP_1408 | -
3 Hydroxyacyl ACPCoA Transacylase | (R)-3-Hydroxyoctanoyl-[acyl-carrier protein] + CoA <=> Acyl carrier protein + (R)-Hydroxyoctanoyl-CoA | cytosol | - | PP_1408 | -
Poly 3 hydroxyalkanoate polymerase | Pre existent Polyhydroxyalkanoate granule + (R)-Hydroxyoctanoyl-CoA => C80 Medium chain length aliphatic Polyhydroxyalkanoate + CoA | cytosol | - | PP_5003 or PP_5005 | -
Poly 3 hydroxyalkanoate depolymerase C80 | C80 Medium chain length aliphatic Polyhydroxyalkanoate + H2O => Pre existent Polyhydroxyalkanoate granule + 3 hydroxyoctanoic acid + H+ | cytosol | - | PP_5004 | -
Poly 3 hydroxyalkanoate polymerase | Pre existent Polyhydroxyalkanoate granule + (R)-Hydroxydecanoyl-CoA => C100 Medium chain length aliphatic Polyhydroxyalkanote + CoA | cytosol | - | PP_5003 or PP_5005 | -
Poly 3 hydroxyalkanoate depolymerase C100 | C100 Medium chain length aliphatic Polyhydroxyalkanote + H2O => Pre existent Polyhydroxyalkanoate granule + 3 hydroxydecanoic acid + H+ | cytosol | - | PP_5004 | -
Poly 3 hydroxyalkanoate polymerase | Pre existent Polyhydroxyalkanoate granule + 3 Hydroxy 4Z decenoyl CoA => C101 Medium chain length aliphatic Polyhydroxyalkanote + CoA | cytosol | - | PP_5003 or PP_5005 | -
Poly 3 hydroxyalkanoate depolymerase C101 | C101 Medium chain length aliphatic Polyhydroxyalkanote + H2O => Pre existent Polyhydroxyalkanoate granule + 3 Hydroxy 4Z decenic acid + H+ | cytosol | - | PP_5004 | -
Poly 3 hydroxyalkanoate polymerase | Pre existent Polyhydroxyalkanoate granule + (R)-3-Hydroxydodecanoyl-CoA => C120 Medium chain length Polyhydroxyalkanoate + CoA | cytosol | - | PP_5003 | -
Poly 3 hydroxyalkanoate depolymerase C120 | C120 Medium chain length Polyhydroxyalkanoate + H2O => Pre existent Polyhydroxyalkanoate granule + 3 Hydroxydodecanoic acid + H+ | cytosol | - | PP_5004 | -
Poly 3 hydroxyalkanoate polymerase | Pre existent Polyhydroxyalkanoate granule + (R)-Hydroxydodecanoyl-5-en-CoA => C121 Medium chain length Polylydroxyalkanoate + CoA | cytosol | - | PP_5003 | -
Poly 3 hydroxyalkanoate depolymerase C121 | C121 Medium chain length Polylydroxyalkanoate + H2O => Pre existent Polyhydroxyalkanoate granule + 3 Hydroxydodecanoic 5 en acid + H+ | cytosol | - | PP_5004 | -
Poly 3 hydroxyalkanoate polymerase | Pre existent Polyhydroxyalkanoate granule + 3 hydroxy 6Z dodedecenyl CoA => C121d5 Medium chain length Polyhydroxyalkanoate + CoA | cytosol | - | PP_5003 | -
Poly 3 hydroxyalkanoate depolymerase C121d6 | C121d5 Medium chain length Polyhydroxyalkanoate + H2O => Pre existent Polyhydroxyalkanoate granule + 3 Hydroxydodecanoic 6 en acid + H+ | cytosol | - | PP_5004 | -
Poly 3 hydroxyalkanoate polymerase | Pre existent Polyhydroxyalkanoate granule + (R)-3-hydroxytetradecanoyl-coa => C140 Medium chain length Polylydroxyalkanoate + CoA | cytosol | - | PP_5003 | -
Poly 3 hydroxyalkanoate depolymerase C140 | C140 Medium chain length Polylydroxyalkanoate + H2O => Pre existent Polyhydroxyalkanoate granule + 3 Hydroxytetradecanoic acid + H+ | cytosol | - | PP_5004 | -
Poly 3 hydroxyalkanoate polymerase | Pre existent Polyhydroxyalkanoate granule + (R)-3-hydroxy-cis-myristol-7-eoyl-CoA => C141 Medium chain length Polyhydroxyalkanoate + CoA | cytosol | - | PP_5003 | -
Poly 3 hydroxyalkanoate depolymerase C141 | C141 Medium chain length Polyhydroxyalkanoate + H2O => Pre existent Polyhydroxyalkanoate granule + 3 hydroxy cis myristol 7 en + H+ | cytosol | - | PP_5004 | -
Poly 3 hydroxyalkanoate polymerase | Pre existent Polyhydroxyalkanoate granule + 3 hydroxy 5Z tetradecenyl CoA => C141 Medium chain length Polyhydroxyalkanoate cis 5 + CoA | cytosol | - | PP_5003 | -
Poly 3 hydroxyalkanoate depolymerase C141 | C141 Medium chain length Polyhydroxyalkanoate cis 5 + H2O => Pre existent Polyhydroxyalkanoate granule + 3 hydroxy 5Z tetradecenic acid + H+ | cytosol | - | PP_5004 | -
Poly 3 hydroxyalkanoate polymerase | Pre existent Polyhydroxyalkanoate granule + 3 hydroxy 5Z 8Z tetradecedienyl CoA => C142 Medium chain length Polyhydroxyalkanoate + CoA | cytosol | - | PP_5003 | -
Poly 3 hydroxyalkanoate depolymerase C142 | C142 Medium chain length Polyhydroxyalkanoate + H2O => Pre existent Polyhydroxyalkanoate granule + 3 hydroxy 5Z 8Z tetradecedienic acid + H+ | cytosol | - | PP_5004 | -
Poly 3 hydroxyalkanoate polymerase | Pre existent Polyhydroxyalkanoate granule + (R)-Hydroxyhexanoyl-CoA => C60 Medium chain length aliphatic Polyhydroxyalkanoate + CoA | cytosol | - | PP_5003 or PP_5005 | -
Poly 3 hydroxyalkanoate depolymerase C60 | C60 Medium chain length aliphatic Polyhydroxyalkanoate + H2O => Pre existent Polyhydroxyalkanoate granule + 3 hydroxyhexanoic acid + H+ | cytosol | - | PP_5004 | -
Poly 3 hydroxyalkanoate polymerase R 3 Hydroxybutanoyl CoA | (R)-3-Hydroxybutyryl-CoA + Pre existent Polyhydroxyalkanoate granule => C40 Medium chain length aliphatic Polyhydroxyalcanoate + CoA | cytosol | - | PP_5003 or PP_5005 | -
Poly 3 hydroxyalkanoate depolymerase C40 | C40 Medium chain length aliphatic Polyhydroxyalcanoate + H2O => Pre existent Polyhydroxyalkanoate granule + (R)-3-Hydroxybutanoate + H+ | cytosol | - | PP_5004 | -
Poly 3 hydroxyalkanoate polymerase R 3 Hydroxypentanoyl CoA | Pre existent Polyhydroxyalkanoate granule + 3 Hydroxpypentoyl CoA => C50 Medium chain length aliphatic Polyhydroxyalkanoate + CoA | cytosol | - | PP_5005 or PP_5003 | -
Poly 3 hydroxyalkanoate depolymerase C50 | C50 Medium chain length aliphatic Polyhydroxyalkanoate + H2O => Pre existent Polyhydroxyalkanoate granule + 3 Hydroxypentanoic acid + H+ | cytosol | - | PP_5004 | -
Poly 3 hydroxyalkanoate polymerase R 3 Hydroxyheptanoyl CoA | Pre existent Polyhydroxyalkanoate granule + 3 Hydroxyheptanoyl CoA => C70 Medium chain length aliphatic Polyhydroxyalkanoate + CoA | cytosol | - | PP_5005 or PP_5003 | -
Poly 3 hydroxyalkanoate depolymerase C70 | C70 Medium chain length aliphatic Polyhydroxyalkanoate + H2O => Pre existent Polyhydroxyalkanoate granule + 3 hydroxyheptanoic acid + H+ | cytosol | - | PP_5004 | -
Poly 3 hydroxyalkanoate polymerase R 3 Hydroxynonanoyl CoA | Pre existent Polyhydroxyalkanoate granule + 3 Hydroxynonanoyl CoA => C90 Medium chain length aliphatic Polyhydroxyalkanoate + CoA | cytosol | - | PP_5005 or PP_5003 | -
Poly 3 hydroxyalkanoate depolymerase C90 | C90 Medium chain length aliphatic Polyhydroxyalkanoate + H2O => Pre existent Polyhydroxyalkanoate granule + 3 hydroxynonanoic acid + H+ | cytosol | - | PP_5004 | -
Poly 3 hydroxyalkanoate polymerase R 3 Hydroxyphenyldecanoyl CoA | Pre existent Polyhydroxyalkanoate granule + 3 Hydroxyphenyldecanoyl CoA => C100 Medium chain length phenyl Polyhydroxyalkanoate + CoA | cytosol | - | PP_5003 | -
Poly 3 hydroxyalkanoate depolymerase Phenyl C100 | C100 Medium chain length phenyl Polyhydroxyalkanoate + H2O => Pre existent Polyhydroxyalkanoate granule + 3 Hydroxy 10 phenyldecanoic acid + H+ | cytosol | - | PP_5004 | -
Poly 3 hydroxyalkanoate polymerase R 3 Hydroxyphenylbutyryl CoA | Pre existent Polyhydroxyalkanoate granule + 3 Hydroxyphenylbutanoyl CoA => C40 Medium chain length phenyl Polyhydroxyalkanoate + CoA | cytosol | - | PP_5003 | -
Poly 3 hydroxyalkanoate depolymerase Phenyl C40 | C40 Medium chain length phenyl Polyhydroxyalkanoate + H2O => Pre existent Polyhydroxyalkanoate granule + 3 Hydroxyphenylbutanoic acid + H+ | cytosol | - | PP_5004 | -
Poly 3 hydroxyalkanoate polymerase R 3 Hydroxyphenylpentanoyl CoA | Pre existent Polyhydroxyalkanoate granule + 3 Hydroxyphenylpentanoyl CoA => C50 Medium chaing length phenyl Polyhydroxyalkanoate + CoA | cytosol | - | PP_5005 or PP_5003 | -
Poly 3 hydroxyalkanoate depolymerase Phenyl C50 | C50 Medium chaing length phenyl Polyhydroxyalkanoate + H2O => Pre existent Polyhydroxyalkanoate granule + 3 Hydroxy 5 phenylpentanoic acic + H+ | cytosol | - | PP_5004 | -
Poly 3 hydroxyalkanoate polymerase R 3 Hydroxyphenylhexanoyl CoA | Pre existent Polyhydroxyalkanoate granule + 3 Hydroxyphenylhexanoyl CoA => C60 Medium chaing length phenyl Polyhydroxyalkanoate + CoA | cytosol | - | PP_5003 | -
Poly 3 hydroxyalkanoate depolymerase Phenyl C60 | C60 Medium chaing length phenyl Polyhydroxyalkanoate + H2O => Pre existent Polyhydroxyalkanoate granule + 3 Hydroxy 6 phenylhexanoic acid + H+ | cytosol | - | PP_5004 | -
Poly 3 hydroxyalkanoate polymerase R 3 Hydroxyphenylheptanoyl CoA | Pre existent Polyhydroxyalkanoate granule + 3 Hydroxyphenylheptanoyl CoA => C70 Medium chain length phenyl Polyhydroxyalkanoate + CoA | cytosol | - | PP_5003 | -
Poly 3 hydroxyalkanoate depolymerase Phenyl C70 | C70 Medium chain length phenyl Polyhydroxyalkanoate + H2O => Pre existent Polyhydroxyalkanoate granule + 3 Hydroxy 7 phenylheptanoic acid + H+ | cytosol | - | PP_5004 | -
Poly 3 hydroxyalkanoate polymerase R 3 Hydroxyphenyloctanoyl CoA | Pre existent Polyhydroxyalkanoate granule + 3 Hydroxyphenyloctanoyl CoA => C80 Medium chain length phenyl Polyhydroxyalkanoate + CoA | cytosol | - | PP_5003 | -
Poly 3 hydroxyalkanoate depolymerase Phenyl C80 | C80 Medium chain length phenyl Polyhydroxyalkanoate + H2O => Pre existent Polyhydroxyalkanoate granule + 3 Hydroxy 8 phenyloctanoic acid + H+ | cytosol | - | PP_5004 | -
Poly 3 hydroxyalkanoate polymerase R 3 Hydroxyphenylnonanoyl CoA | Pre existent Polyhydroxyalkanoate granule + 3 Hydroxyphenylnonanoyl CoA => C90 Medium chain length phenyl Polyhydroxyalkanoate + CoA | cytosol | - | PP_5003 | -
Poly 3 hydroxyalkanoate depolymerase Phenyl C90 | C90 Medium chain length phenyl Polyhydroxyalkanoate + H2O => Pre existent Polyhydroxyalkanoate granule + 3 Hydroxy 9 phenylnonanoic acid + H+ | cytosol | - | PP_5004 | -
Poly 3 hydroxyalkanoate polymerase R 3 Hydroxyacetylthiobutanoyl CoA | Pre existent Polyhydroxyalkanoate granule + 3 Hydroxy 4 acetylthiobutanyl CoA => C40 Medium chain length acetylthio Polyhydroxyalkanoate + CoA | cytosol | - | PP_5003 or PP_5005 | -
Poly 3 hydroxyalkanoate depolymerase Acetylthio C40 | C40 Medium chain length acetylthio Polyhydroxyalkanoate + H2O => Pre existent Polyhydroxyalkanoate granule + 3 Hydroxy 4 acetylthiobutanoic acid + H+ | cytosol | - | PP_5004 | -
Poly 3 hydroxyalkanoate polymerase R 3 Hydroxyacetylthiohexanoyl CoA | Pre existent Polyhydroxyalkanoate granule + 3 Hydroxy 6 acetylthiohexanoyl CoA => C60 Medium chain length acetylthio Polyhydroxyalkanoate + CoA | cytosol | - | PP_5003 or PP_5005 | -
Poly 3 hydroxyalkanoate depolymerase Acetylthio C60 | C60 Medium chain length acetylthio Polyhydroxyalkanoate + H2O => Pre existent Polyhydroxyalkanoate granule + 3 Hydroxy 6acetylthiohexanoic acid + H+ | cytosol | - | PP_5004 | -
R 3 Hydroxyacid Acyl CoA Synthetase Acetylthio C60 | 3 Hydroxy 6acetylthiohexanoic acid + ATP + CoA => 3 Hydroxy 6 acetylthiohexanoyl CoA + AMP + Diphosphate | cytosol | 6.2.1.3 | PP_4549 or PP_4550 | -
3 hydroxyacyl Coa dehydratase 3R 3 hydroxy 6 acetylthiohexanoyl CoA | 3 Hydroxy 6 acetylthiohexanoyl CoA <=> 6 acetylthiohex 2 enoyl CoA + H2O | cytosol | - | PP_4817 or PP_4552 | -
R hydroxy acetylthio acyl CoA thioesterase Acetylthio C60 | 3 Hydroxy 6 acetylthiohexanoyl CoA + H2O => 3 Hydroxy 6acetylthiohexanoic acid + CoA + H+ | cytosol | - | PP_4762 | -
R Hydroxyacyl CoANADP oxidoreductase | 3 Oxo 6 acetylthiohexanoyl CoA + H+ + NADPH <=> 3 Hydroxy 6 acetylthiohexanoyl CoA + NADP+ | cytosol | 1.1.1.36 | PP_1914 | -
R 3 Hydroxyacid Acyl CoA Synthetase Acetylthio C40 | 3 Hydroxy 4 acetylthiobutanoic acid + ATP + CoA => 3 Hydroxy 4 acetylthiobutanyl CoA + AMP + Diphosphate | cytosol | 6.2.1.3 | PP_4549 or PP_4550 | -
3 hydroxyacyl Coa dehydratase 3R 3 hydroxy 4 acetylthiobutanoyl CoA | 3 Hydroxy 4 acetylthiobutanyl CoA <=> 4 acetylthiobut 2 enoyl CoA + H2O | cytosol | - | PP_4817 | -
R hydroxy acetylthio acyl CoA thioesterase Acetylthio C40 | 3 Hydroxy 4 acetylthiobutanyl CoA + H2O => 3 Hydroxy 4 acetylthiobutanoic acid + CoA + H+ | cytosol | - | PP_4762 | -
R 3 Hydroxyacid Acyl CoA Synthetase Phenyl C90 | 3 Hydroxy 9 phenylnonanoic acid + ATP + CoA => 3 Hydroxyphenylnonanoyl CoA + AMP + Diphosphate | cytosol | 6.2.1.3 | PP_4549 or PP_4550 | -
3 hydroxyacyl Coa dehydratase 3R 3 hydroxyphenylnonanoyl CoA | 3 Hydroxyphenylnonanoyl CoA <=> H2O + Phenyl nona 2 enoyl CoA | cytosol | - | PP_4817 or PP_4552 | -
R hydroxy phenyl acyl CoA thioesterase Phenyl C90 | 3 Hydroxyphenylnonanoyl CoA + H2O => 3 Hydroxy 9 phenylnonanoic acid + CoA + H+ | cytosol | - | PP_4762 | -
R Hydroxyacyl CoANADP oxidoreductase | 3 Oxophenylnonanoyl CoA + H+ + NADPH <=> 3 Hydroxyphenylnonanoyl CoA + NADP+ | cytosol | 1.1.1.36 | PP_1914 | -
R 3 Hydroxyacid Acyl CoA Synthetase Phenyl C80 | 3 Hydroxy 8 phenyloctanoic acid + ATP + CoA => 3 Hydroxyphenyloctanoyl CoA + AMP + Diphosphate | cytosol | 6.2.1.3 | PP_4549 or PP_4550 | -
3 hydroxyacyl Coa dehydratase 3R 3 hydroxyphenyloctanoyl CoA | 3 Hydroxyphenyloctanoyl CoA <=> H2O + Phenyl octa 2 enoyl CoA | cytosol | - | PP_4817 or PP_4552 | -
R hydroxy phenyl acyl CoA thioesterase Phenyl C80 | 3 Hydroxyphenyloctanoyl CoA + H2O => 3 Hydroxy 8 phenyloctanoic acid + CoA + H+ | cytosol | - | PP_4762 | -
R Hydroxyacyl CoANADP oxidoreductase | 3 Oxophenyloctanoyl CoA + H+ + NADPH <=> 3 Hydroxyphenyloctanoyl CoA + NADP+ | cytosol | 1.1.1.36 | PP_1914 | -
R 3 Hydroxyacid Acyl CoA Synthetase Phenyl C70 | 3 Hydroxy 7 phenylheptanoic acid + ATP + CoA => 3 Hydroxyphenylheptanoyl CoA + AMP + Diphosphate | cytosol | 6.2.1.3 | PP_4549 or PP_4550 | -
3 hydroxyacyl Coa dehydratase 3R 3 hydroxyphenylheptanoyl CoA | 3 Hydroxyphenylheptanoyl CoA <=> H2O + Phenyl hepta 2 enoyl CoA | cytosol | - | PP_4817 or PP_4552 | -
R hydroxy phenyl acyl CoA thioesterase Phenyl C70 | 3 Hydroxyphenylheptanoyl CoA + H2O => 3 Hydroxy 7 phenylheptanoic acid + CoA + H+ | cytosol | - | PP_4762 | -
R Hydroxyacyl CoANADP oxidoreductase | 3 Oxophenylheptanoyl CoA + H+ + NADPH <=> 3 Hydroxyphenylheptanoyl CoA + NADP+ | cytosol | 1.1.1.36 | PP_1914 | -
R 3 Hydroxyacid Acyl CoA Synthetase Phenyl C60 | 3 Hydroxy 6 phenylhexanoic acid + ATP + CoA => 3 Hydroxyphenylhexanoyl CoA + AMP + Diphosphate | cytosol | 6.2.1.3 | PP_4549 or PP_4550 | -
3 hydroxyacyl Coa dehydratase 3R 3 hydroxyphenylhexanoyl CoA | 3 Hydroxyphenylhexanoyl CoA <=> H2O + Phenyl hexa 2 enoyl CoA | cytosol | - | PP_4817 or PP_4552 | -
R hydroxy phenyl acyl CoA thioesterase Phenyl C60 | 3 Hydroxyphenylhexanoyl CoA + H2O => 3 Hydroxy 6 phenylhexanoic acid + CoA + H+ | cytosol | - | PP_4762 | -
R Hydroxyacyl CoANADP oxidoreductase | 3 Oxophenylhexanoyl CoA + H+ + NADPH <=> 3 Hydroxyphenylhexanoyl CoA + NADP+ | cytosol | 1.1.1.36 | PP_1914 | -
R 3 Hydroxyacid Acyl CoA Synthetase Phenyl C50 | 3 Hydroxy 5 phenylpentanoic acic + ATP + CoA => 3 Hydroxyphenylpentanoyl CoA + AMP + Diphosphate | cytosol | 6.2.1.3 | PP_4549 or PP_4550 | -
3 hydroxyacyl Coa dehydratase 3R 3 hydroxyphenylpentanoyl CoA | 3 Hydroxyphenylpentanoyl CoA <=> H2O + Phenyl pent 2 enoyl CoA | cytosol | - | PP_4817 or PP_4552 | -
R hydroxy phenyl acyl CoA thioesterase Phenyl C50 | 3 Hydroxyphenylpentanoyl CoA + H2O => 3 Hydroxy 5 phenylpentanoic acic + CoA + H+ | cytosol | - | PP_4762 | -
R Hydroxyacyl CoANADP oxidoreductase | 3 Oxophenylpentanoyl CoA + H+ + NADPH <=> 3 Hydroxyphenylpentanoyl CoA + NADP+ | cytosol | 1.1.1.36 | PP_1914 | -
R 3 Hydroxyacid Acyl CoA Synthetase Phenyl C40 | 3 Hydroxyphenylbutanoic acid + ATP + CoA => 3 Hydroxyphenylbutanoyl CoA + AMP + Diphosphate | cytosol | 6.2.1.3 | PP_4549 or PP_4550 | -
3 hydroxyacyl Coa dehydratase 3R 3 hydroxyphenylbutanoyl CoA | 3 Hydroxyphenylbutanoyl CoA <=> H2O + 4 Phenyl but 2 enoyl CoA | cytosol | - | PP_4817 | -
R hydroxy phenyl acyl CoA thioesterase Phenyl C40 | 3 Hydroxyphenylbutanoyl CoA + H2O => 3 Hydroxyphenylbutanoic acid + CoA + H+ | cytosol | - | PP_4762 | -
R Hydroxyacyl CoANADP oxidoreductase | 3 Oxophenylbutanoyl CoA + H+ + NADPH <=> 3 Hydroxyphenylbutanoyl CoA + NADP+ | cytosol | 1.1.1.36 | PP_1914 | -
R 3 Hydroxyacid Acyl CoA Synthetase Phenyl C100 | 3 Hydroxy 10 phenyldecanoic acid + ATP + CoA => 3 Hydroxyphenyldecanoyl CoA + AMP + Diphosphate | cytosol | 6.2.1.3 | PP_4549 or PP_4550 | -
3 hydroxyacyl Coa dehydratase 3R 3 hydroxyphenyldecanoyl CoA | 3 Hydroxyphenyldecanoyl CoA <=> H2O + Phenyl deca 2 enoyl CoA | cytosol | - | PP_4817 | -
R hydroxy phenyl acyl CoA thioesterase Phenyl C100 | 3 Hydroxyphenyldecanoyl CoA + H2O => 3 Hydroxy 10 phenyldecanoic acid + CoA + H+ | cytosol | - | PP_4762 | -
R Hydroxyacyl CoANADP oxidoreductase | 3 Oxophenyldecanoyl CoA + H+ + NADPH <=> 3 Hydroxyphenyldecanoyl CoA + NADP+ | cytosol | 1.1.1.36 | PP_1914 | -
R 3 Hydroxyacid Acyl CoA Synthetase C90 | 3 hydroxynonanoic acid + ATP + CoA => 3 Hydroxynonanoyl CoA + AMP + Diphosphate | cytosol | 6.2.1.3 | PP_4549 or PP_4550 or PP_0763 | -
3 hydroxyacyl Coa dehydratase 3R 3 hydroxynonanoyl CoA | 3 Hydroxynonanoyl CoA <=> H2O + Nona 2 enoyl CoA | cytosol | - | PP_4817 or PP_4552 | -
R hydroxy acyl CoA thioesterase C90 | 3 Hydroxynonanoyl CoA + H2O => 3 hydroxynonanoic acid + CoA + H+ | cytosol | - | PP_4762 | -
3R 3 Hydroxyacyl CoANADP oxidoreductase | 3 Oxononanoyl CoA + H+ + NADPH <=> 3 Hydroxynonanoyl CoA + NADP+ | cytosol | 1.1.1.36 | PP_1914 | -
R 3 Hydroxyacid Acyl CoA Synthetase C70 | 3 hydroxyheptanoic acid + ATP + CoA => 3 Hydroxyheptanoyl CoA + AMP + Diphosphate | cytosol | 6.2.1.3 | PP_4549 or PP_4550 or PP_0763 | -
3 hydroxyacyl Coa dehydratase 3R 3 hydroxyheptanoyl CoA | 3 Hydroxyheptanoyl CoA <=> H2O + Hep 2 enoyl CoA | cytosol | - | PP_4817 or PP_4552 | -
R hydroxy acyl CoA thioesterase C70 | 3 Hydroxyheptanoyl CoA + H2O => 3 hydroxyheptanoic acid + CoA + H+ | cytosol | - | PP_4762 | -
3R 3 Hydroxyacyl CoANADP oxidoreductase | 3 oxoheptanoyl CoA + H+ + NADPH <=> 3 Hydroxyheptanoyl CoA + NADP+ | cytosol | 1.1.1.36 | PP_1914 | -
R 3 Hydroxyacid Acyl CoA Synthetase C50 | 3 Hydroxypentanoic acid + ATP + CoA => 3 Hydroxpypentoyl CoA + AMP + Diphosphate | cytosol | 6.2.1.3 | PP_4549 or PP_4550 or PP_0763 | -
3 hydroxyacyl Coa dehydratase 3R 3 hydroxypentanoyl CoA | 3 Hydroxpypentoyl CoA <=> H2O + Pent-2-enoyl-CoA | cytosol | - | PP_4817 or PP_4552 | -
R hydroxy acyl CoA thioesterase C50 | 3 Hydroxpypentoyl CoA + H2O => 3 Hydroxypentanoic acid + CoA + H+ | cytosol | - | PP_4762 | -
R 3 Hydroxyacid Acyl CoA Synthetase C40 | ATP + (R)-3-Hydroxybutanoate + CoA => (R)-3-Hydroxybutyryl-CoA + AMP + Diphosphate | cytosol | 6.2.1.3 | PP_4549 or PP_4550 or PP_0763 | -
R 3 Hydroxyacid Acyl CoA Synthetase C60 | 3 hydroxyhexanoic acid + ATP + CoA => (R)-Hydroxyhexanoyl-CoA + AMP + Diphosphate | cytosol | 6.2.1.3 | PP_4549 or PP_4550 or PP_0763 | -
3 hydroxyacyl Coa dehydratase 3R 3 hydroxyhexanoyl CoA | (R)-Hydroxyhexanoyl-CoA <=> H2O + Trans-Hex-2-enoyl-CoA | cytosol | - | PP_4552 or PP_4817 | -
R hydroxy acyl CoA thioesterase C60 | (R)-Hydroxyhexanoyl-CoA + H2O => 3 hydroxyhexanoic acid + CoA + H+ | cytosol | - | PP_4762 | -
3R 3 Hydroxyacyl CoANADP oxidoreductase | 3-Oxohexanoyl-CoA + H+ + NADPH <=> (R)-Hydroxyhexanoyl-CoA + NADP+ | cytosol | 1.1.1.36 | PP_1914 | -
R 3 Hydroxyacid Acyl CoA Synthetase C142 | 3 hydroxy 5Z 8Z tetradecedienic acid + ATP + CoA => 3 hydroxy 5Z 8Z tetradecedienyl CoA + AMP + Diphosphate | cytosol | 6.2.1.3 | PP_4549 or PP_4550 or PP_0763 | -
3 hydroxyacyl Coa dehydratase 3R 3 hydroxy 5Z 8Z tetradecedienyl CoA | 3 hydroxy 5Z 8Z tetradecedienyl CoA <=> H2O + Trans cis cis tetradec 2 5 8 trienoyl CoA | cytosol | - | PP_4817 | -
R hydroxy acyl CoA thioesterase C142 | 3 hydroxy 5Z 8Z tetradecedienyl CoA + H2O => 3 hydroxy 5Z 8Z tetradecedienic acid + CoA + H+ | cytosol | - | PP_4762 | -
R Hydroxyacyl CoANADP oxidoreductase | 3 oxo 5Z 8Z tetradec dienyl CoA + H+ + NADPH <=> 3 hydroxy 5Z 8Z tetradecedienyl CoA + NADP+ | cytosol | 1.1.1.36 | PP_1914 | -
R 3 Hydroxyacid Acyl CoA Synthetase C141 | 3 hydroxy 5Z tetradecenic acid + ATP + CoA => 3 hydroxy 5Z tetradecenyl CoA + AMP + Diphosphate | cytosol | 6.2.1.3 | PP_4549 or PP_4550 or PP_0763 | -
3 hydroxyacyl Coa dehydratase 3R 3 hydroxy 5Z tetradecenyl CoA | 3 hydroxy 5Z tetradecenyl CoA <=> H2O + Trans cis tetradeca 2 5 dienoyl CoA | cytosol | - | PP_4817 | -
R hydroxy acyl CoA thioesterase C141 | 3 hydroxy 5Z tetradecenyl CoA + H2O => 3 hydroxy 5Z tetradecenic acid + CoA + H+ | cytosol | - | PP_4762 | -
R Hydroxyacyl CoANADP oxidoreductase | 3 oxo 5Z tetradecenyl CoA + H+ + NADPH <=> 3 hydroxy 5Z tetradecenyl CoA + NADP+ | cytosol | 1.1.1.36 | PP_1914 | -
R 3 Hydroxyacid Acyl CoA Synthetase C141 | 3 hydroxy cis myristol 7 en + ATP + CoA => (R)-3-hydroxy-cis-myristol-7-eoyl-CoA + AMP + Diphosphate | cytosol | 6.2.1.3 | PP_4549 or PP_4550 or PP_0763 | -
3 hydroxyacyl Coa dehydratase 3R 3 hydroxy 7Z tetradecenyl CoA | (R)-3-hydroxy-cis-myristol-7-eoyl-CoA <=> H2O + Trans cis tetradeca 2 7 dienoyl CoA | cytosol | - | PP_4817 | -
R hydroxy acyl CoA thioesterase C141 | (R)-3-hydroxy-cis-myristol-7-eoyl-CoA + H2O => 3 hydroxy cis myristol 7 en + CoA + H+ | cytosol | - | PP_4762 | -
R Hydroxyacyl CoANADP oxidoreductase | 3 oxo 7Z tetradecenyl CoA + H+ + NADPH <=> (R)-3-hydroxy-cis-myristol-7-eoyl-CoA + NADP+ | cytosol | 1.1.1.36 | PP_1914 | -
R 3 Hydroxyacid Acyl CoA Synthetase C140 | 3 Hydroxytetradecanoic acid + ATP + CoA => (R)-3-hydroxytetradecanoyl-coa + AMP + Diphosphate | cytosol | 6.2.1.3 | PP_4549 or PP_4550 or PP_0763 | -
3 hydroxyacyl Coa dehydratase 3R 3 hydroxytetradecanoyl CoA | (R)-3-hydroxytetradecanoyl-coa <=> H2O + Trans-Tetradec-2-enoyl-CoA | cytosol | - | PP_4817 | -
R hydroxy acyl CoA thioesterase C140 | (R)-3-hydroxytetradecanoyl-coa + H2O => 3 Hydroxytetradecanoic acid + CoA + H+ | cytosol | - | PP_4762 | -
3R 3 Hydroxyacyl CoANADP oxidoreductase | 3-Oxotetradecanoyl-CoA + H+ + NADPH <=> (R)-3-hydroxytetradecanoyl-coa + NADP+ | cytosol | 1.1.1.36 | PP_1914 | -
R 3 Hydroxyacid Acyl CoA Synthetase C121d6 | 3 Hydroxydodecanoic 6 en acid + ATP + CoA => 3 hydroxy 6Z dodedecenyl CoA + AMP + Diphosphate | cytosol | 6.2.1.3 | PP_4549 or PP_4550 or PP_0763 | -
3 hydroxyacyl Coa dehydratase R 3 hydroxy 6Z dodedecenyl CoA | 3 hydroxy 6Z dodedecenyl CoA <=> Trans cis dodedec 2 6 dienoyl CoA + H2O | cytosol | - | PP_4817 | -
R hydroxy acyl CoA thioesterase C121d6 | 3 hydroxy 6Z dodedecenyl CoA + H2O => 3 Hydroxydodecanoic 6 en acid + CoA + H+ | cytosol | - | PP_4762 | -
R Hydroxyacyl CoANADP oxidoreductase | 3 oxo 6Z dodedecenyl CoA + H+ + NADPH <=> 3 hydroxy 6Z dodedecenyl CoA + NADP+ | cytosol | 1.1.1.36 | PP_1914 | -
R 3 Hydroxyacid Acyl CoA Synthetase C121 | 3 Hydroxydodecanoic 5 en acid + ATP + CoA => (R)-Hydroxydodecanoyl-5-en-CoA + AMP + Diphosphate | cytosol | 6.2.1.3 | PP_4549 or PP_4550 or PP_0763 | -
3 hydroxyacyl Coa dehydratase 3R 3 hydroxy 5Z dodedecenyl CoA | (R)-Hydroxydodecanoyl-5-en-CoA <=> Trans cis dodedeca 2 5 dienoyl CoA + H2O | cytosol | - | PP_4817 | -
R hydroxy acyl CoA thioesterase C121 | (R)-Hydroxydodecanoyl-5-en-CoA + H2O => 3 Hydroxydodecanoic 5 en acid + CoA + H+ | cytosol | - | PP_4762 | -
R Hydroxyacyl CoANADP oxidoreductase | 3 oxo 5Z dodedecenyl CoA + H+ + NADPH <=> (R)-Hydroxydodecanoyl-5-en-CoA + NADP+ | cytosol | 1.1.1.36 | PP_1914 | -
R 3 Hydroxyacid Acyl CoA Synthetase C120 | 3 Hydroxydodecanoic acid + ATP + CoA => (R)-3-Hydroxydodecanoyl-CoA + AMP + Diphosphate | cytosol | 6.2.1.3 | PP_4549 or PP_4550 or PP_0763 | -
3 hydroxyacyl Coa dehydratase 3R 3 hydroxydodecanoyl CoA | (R)-3-Hydroxydodecanoyl-CoA <=> Trans-Dodec-2-enoyl-CoA + H2O | cytosol | - | PP_4817 | -
R hydroxy acyl CoA thioesterase C120 | (R)-3-Hydroxydodecanoyl-CoA + H2O => 3 Hydroxydodecanoic acid + CoA + H+ | cytosol | - | PP_4762 | -
R Hydroxyacyl CoANADP oxidoreductase | 3-Oxododecanoyl-CoA + H+ + NADPH <=> (R)-3-Hydroxydodecanoyl-CoA + NADP+ | cytosol | 1.1.1.36 | PP_1914 | -
R 3 Hydroxyacid Acyl CoA Synthetase C101 | 3 Hydroxy 4Z decenic acid + ATP + CoA => 3 Hydroxy 4Z decenoyl CoA + AMP + Diphosphate | cytosol | 6.2.1.3 | PP_4549 or PP_4550 or PP_0763 | -
3 hydroxyacyl Coa dehydratase R 3 hydroxy 4Z decenyl CoA | 3 Hydroxy 4Z decenoyl CoA <=> 2 trans 4 cis decadienoyl CoA + H2O | cytosol | - | PP_4817 | -
R hydroxy phenyl acyl CoA thioesterase C101 | 3 Hydroxy 4Z decenoyl CoA + H2O => 3 Hydroxy 4Z decenic acid + CoA + H+ | cytosol | - | PP_4762 | -
3R 3 Hydroxyacyl CoANADP oxidoreductase | 3 oxo 4Z decenoyl CoA + H+ + NADPH <=> 3 Hydroxy 4Z decenoyl CoA + NADP+ | cytosol | 1.1.1.36 | PP_1914 | -
R 3 Hydroxyacid Acyl CoA Synthetase C100 | 3 hydroxydecanoic acid + ATP + CoA => (R)-Hydroxydecanoyl-CoA + AMP + Diphosphate | cytosol | 6.2.1.3 | PP_4549 or PP_4550 or PP_0763 | -
3 hydroxyacyl Coa dehydratase 3R 3 hydroxydecanoyl CoA | (R)-Hydroxydecanoyl-CoA <=> Trans-Dec-2-enoyl-CoA + H2O | cytosol | - | PP_4817 | -
R hydroxy acyl CoA thioesterase C100 | (R)-Hydroxydecanoyl-CoA + H2O => 3 hydroxydecanoic acid + CoA + H+ | cytosol | - | PP_4762 | -
3R 3 Hydroxyacyl CoANADP oxidoreductase | 3-Oxodecanoyl-CoA + H+ + NADPH <=> (R)-Hydroxydecanoyl-CoA + NADP+ | cytosol | 1.1.1.36 | PP_1914 | -
R 3 Hydroxyacid Acyl CoA Synthetase C80 | 3 hydroxyoctanoic acid + ATP + CoA => (R)-Hydroxyoctanoyl-CoA + AMP + Diphosphate | cytosol | 6.2.1.3 | PP_4549 or PP_4550 or PP_0763 | -
3 hydroxyacyl Coa dehydratase 3R 3 hydroxyoctanoyl CoA | (R)-Hydroxyoctanoyl-CoA <=> H2O + Trans-Oct-2-enoyl-CoA | cytosol | - | PP_4552 or PP_4817 | -
R hydroxy acyl CoA thioesterase C80 | (R)-Hydroxyoctanoyl-CoA + H2O => 3 hydroxyoctanoic acid + CoA + H+ | cytosol | - | PP_4762 | -
3R 3 Hydroxyacyl CoANADP oxidoreductase | 3-Oxooctanoyl-CoA + H+ + NADPH <=> (R)-Hydroxyoctanoyl-CoA + NADP+ | cytosol | 1.1.1.36 | PP_1914 | -
3 Hydroxy 4 Acetylthiobutanoyl CoA Hydrolase | 3 Hydroxy 4 acetylthiobutanyl CoA + H2O => 3 Hydroxy 4 acetylthiobutanoic acid + CoA + H+ | cytosol | - | PP_4762 | -
R 3 Hydroxyacid Acyl CoA Synthetase C160 | 3 Hydroxyhexadecanoic acid + ATP + CoA => 3 Hydroxyhexadecanoyl CoA + AMP + Diphosphate | cytosol | 6.2.1.3 | PP_0763 or PP_4549 or PP_4550 | -
3 hydroxyacyl Coa dehydratase 3R 3 hydroxyhexadecanoyl CoA | 3 Hydroxyhexadecanoyl CoA <=> H2O + Trans-Hexadec-2-enoyl-CoA | cytosol | - | PP_4817 | -
R hydroxy acyl CoA thioesterase C160 | 3 Hydroxyhexadecanoyl CoA + H2O => 3 Hydroxyhexadecanoic acid + CoA + H+ | cytosol | - | PP_4762 | -

Genes: PP_1408, PP_4549, PP_4550, PP_0763, PP_4762, PP_5004, PP_5003, PP_5005, PP_4817, PP_4552, PP_1914